Pathway: Fatty acid metabolism - Gordonia pseudamarae
KEGG pathway gpd01212
Organism: Gordonia pseudamarae (Prokaryotes > Bacteria > Actinomycetota > Gordonia)
Genes are placed on KEGG's reference pathway by orthology. The organism may not use every step.
Class: Pathway map

[Fatty acid biosynthesis, elongation (module M00083, complete in this genome)]
1. Acetyl-[acyl-carrier protein] + Malonyl-[acyl-carrier protein] => Acetoacetyl-[acp]. Acetyl-[acyl-carrier protein] + Malonyl-[acyl-carrier protein] <=> Acetoacetyl-[acp] + CO2 + Acyl-carrier protein (R04355, EC 2.3.1.-). Catalysed by fatty acid synthase, bacteria type: GII33_08370.
2. Acetoacetyl-[acp] => (3R)-3-Hydroxybutanoyl-[acyl-carrier protein]. (3R)-3-Hydroxybutanoyl-[acyl-carrier protein] + NADP+ <=> Acetoacetyl-[acp] + NADPH + H+ (R04533, EC 1.1.1.100, 2.3.1.-). Catalysed by 3-oxoacyl-[acyl-carrier protein] reductase: fabG (GII33_02805), GII33_06220, fabG (GII33_15130), GII33_17720, GII33_19370, GII33_20325; fatty acid synthase, bacteria type: GII33_08370.
3. (3R)-3-Hydroxybutanoyl-[acyl-carrier protein] => But-2-enoyl-[acyl-carrier protein]. (3R)-3-Hydroxybutanoyl-[acyl-carrier protein] <=> But-2-enoyl-[acyl-carrier protein] + H2O (R04428, EC 2.3.1.-). Catalysed by fatty acid synthase, bacteria type: GII33_08370.
4. But-2-enoyl-[acyl-carrier protein] => Butyryl-[acp]. Butyryl-[acp] + NAD+ <=> But-2-enoyl-[acyl-carrier protein] + NADH + H+ (R04429, EC 2.3.1.-). Catalysed by fatty acid synthase, bacteria type: GII33_08370.
5. Butyryl-[acp] + Malonyl-[acyl-carrier protein] => 3-Oxohexanoyl-[acp]. Butyryl-[acp] + Malonyl-[acyl-carrier protein] <=> 3-Oxohexanoyl-[acp] + CO2 + Acyl-carrier protein (R04952, EC 2.3.1.-). Catalysed by fatty acid synthase, bacteria type: GII33_08370.
6. 3-Oxohexanoyl-[acp] => (3R)-3-Hydroxyhexanoyl-[acyl-carrier protein]. (3R)-3-Hydroxyhexanoyl-[acyl-carrier protein] + NADP+ <=> 3-Oxohexanoyl-[acp] + NADPH + H+ (R04953, EC 1.1.1.100, 2.3.1.-). Catalysed by 3-oxoacyl-[acyl-carrier protein] reductase: fabG, GII33_06220, GII33_17720, GII33_19370, GII33_20325; fatty acid synthase, bacteria type: GII33_08370.
7. (3R)-3-Hydroxyhexanoyl-[acyl-carrier protein] => trans-Hex-2-enoyl-[acp]. (3R)-3-Hydroxyhexanoyl-[acyl-carrier protein] <=> trans-Hex-2-enoyl-[acp] + H2O (R04954, EC 2.3.1.-). Catalysed by fatty acid synthase, bacteria type: GII33_08370.
8. trans-Hex-2-enoyl-[acp] => Hexanoyl-[acp]. Hexanoyl-[acp] + NAD+ <=> trans-Hex-2-enoyl-[acp] + NADH + H+ (R04955, EC 2.3.1.-). Catalysed by fatty acid synthase, bacteria type: GII33_08370.
9. Hexanoyl-[acp] + Malonyl-[acyl-carrier protein] => 3-Oxooctanoyl-[acp]. Hexanoyl-[acp] + Malonyl-[acyl-carrier protein] <=> 3-Oxooctanoyl-[acp] + CO2 + Acyl-carrier protein (R04957, EC 2.3.1.-). Catalysed by fatty acid synthase, bacteria type: GII33_08370.
10. 3-Oxooctanoyl-[acp] => (3R)-3-Hydroxyoctanoyl-[acyl-carrier protein]. (3R)-3-Hydroxyoctanoyl-[acyl-carrier protein] + NADP+ <=> 3-Oxooctanoyl-[acp] + NADPH + H+ (R04536, EC 1.1.1.100, 2.3.1.-). Catalysed by 3-oxoacyl-[acyl-carrier protein] reductase: fabG, GII33_06220, GII33_17720, GII33_19370, GII33_20325; fatty acid synthase, bacteria type: GII33_08370.
11. (3R)-3-Hydroxyoctanoyl-[acyl-carrier protein] => trans-Oct-2-enoyl-[acp]. (3R)-3-Hydroxyoctanoyl-[acyl-carrier protein] <=> trans-Oct-2-enoyl-[acp] + H2O (R04537, EC 2.3.1.-). Catalysed by fatty acid synthase, bacteria type: GII33_08370.
12. trans-Oct-2-enoyl-[acp] => Octanoyl-[acp]. Octanoyl-[acp] + NAD+ <=> trans-Oct-2-enoyl-[acp] + NADH + H+ (R04958, EC 2.3.1.-). Catalysed by fatty acid synthase, bacteria type: GII33_08370.
13. Octanoyl-[acp] + Malonyl-[acyl-carrier protein] => 3-Oxodecanoyl-[acp]. Octanoyl-[acp] + Malonyl-[acyl-carrier protein] <=> 3-Oxodecanoyl-[acp] + CO2 + Acyl-carrier protein (R04960, EC 2.3.1.-). Catalysed by fatty acid synthase, bacteria type: GII33_08370.
14. 3-Oxodecanoyl-[acp] => (3R)-3-Hydroxydecanoyl-[acyl-carrier protein]. (3R)-3-Hydroxydecanoyl-[acyl-carrier protein] + NADP+ <=> 3-Oxodecanoyl-[acp] + NADPH (R04534, EC 1.1.1.100, 2.3.1.-). Catalysed by 3-oxoacyl-[acyl-carrier protein] reductase: fabG, GII33_06220, GII33_17720, GII33_19370, GII33_20325; fatty acid synthase, bacteria type: GII33_08370.
15. (3R)-3-Hydroxydecanoyl-[acyl-carrier protein] => trans-Dec-2-enoyl-[acp]. (3R)-3-Hydroxydecanoyl-[acyl-carrier protein] <=> trans-Dec-2-enoyl-[acp] + H2O (R04535, EC 2.3.1.-). Catalysed by fatty acid synthase, bacteria type: GII33_08370.
16. trans-Dec-2-enoyl-[acp] => Decanoyl-[acp]. Decanoyl-[acp] + NAD+ <=> trans-Dec-2-enoyl-[acp] + NADH + H+ (R04961, EC 2.3.1.-). Catalysed by fatty acid synthase, bacteria type: GII33_08370.
17. Decanoyl-[acp] + Malonyl-[acyl-carrier protein] => 3-Oxododecanoyl-[acp]. Decanoyl-[acp] + Malonyl-[acyl-carrier protein] <=> 3-Oxododecanoyl-[acp] + CO2 + Acyl-carrier protein (R04963, EC 2.3.1.-). Catalysed by fatty acid synthase, bacteria type: GII33_08370.
18. 3-Oxododecanoyl-[acp] => (3R)-3-Hydroxydodecanoyl-[acyl-carrier protein]. (3R)-3-Hydroxydodecanoyl-[acyl-carrier protein] + NADP+ <=> 3-Oxododecanoyl-[acp] + NADPH + H+ (R04964, EC 1.1.1.100, 2.3.1.-). Catalysed by 3-oxoacyl-[acyl-carrier protein] reductase: fabG, GII33_06220, GII33_17720, GII33_19370, GII33_20325; fatty acid synthase, bacteria type: GII33_08370.
19. (3R)-3-Hydroxydodecanoyl-[acyl-carrier protein] => trans-Dodec-2-enoyl-[acp]. (3R)-3-Hydroxydodecanoyl-[acyl-carrier protein] <=> trans-Dodec-2-enoyl-[acp] + H2O (R04965, EC 2.3.1.-). Catalysed by fatty acid synthase, bacteria type: GII33_08370.
20. trans-Dodec-2-enoyl-[acp] => Dodecanoyl-[acyl-carrier protein]. Dodecanoyl-[acyl-carrier protein] + NAD+ <=> trans-Dodec-2-enoyl-[acp] + NADH + H+ (R04724, EC 2.3.1.-). Catalysed by fatty acid synthase, bacteria type: GII33_08370.
21. Dodecanoyl-[acyl-carrier protein] + Malonyl-[acyl-carrier protein] => 3-Oxotetradecanoyl-[acp]. Dodecanoyl-[acyl-carrier protein] + Malonyl-[acyl-carrier protein] <=> 3-Oxotetradecanoyl-[acp] + CO2 + Acyl-carrier protein (R04726, EC 2.3.1.-). Catalysed by fatty acid synthase, bacteria type: GII33_08370.
22. 3-Oxotetradecanoyl-[acp] => (3R)-3-Hydroxytetradecanoyl-[acyl-carrier protein]. (3R)-3-Hydroxytetradecanoyl-[acyl-carrier protein] + NADP+ <=> 3-Oxotetradecanoyl-[acp] + NADPH + H+ (R04566, EC 1.1.1.100, 2.3.1.-). Catalysed by 3-oxoacyl-[acyl-carrier protein] reductase: fabG, GII33_06220, GII33_17720, GII33_19370, GII33_20325; fatty acid synthase, bacteria type: GII33_08370.
23. (3R)-3-Hydroxytetradecanoyl-[acyl-carrier protein] => trans-Tetradec-2-enoyl-[acp]. (3R)-3-Hydroxytetradecanoyl-[acyl-carrier protein] <=> trans-Tetradec-2-enoyl-[acp] + H2O (R04568, EC 2.3.1.-). Catalysed by fatty acid synthase, bacteria type: GII33_08370.
24. trans-Tetradec-2-enoyl-[acp] => Tetradecanoyl-[acp]. Tetradecanoyl-[acp] + NAD+ <=> trans-Tetradec-2-enoyl-[acp] + NADH + H+ (R04966, EC 2.3.1.-). Catalysed by fatty acid synthase, bacteria type: GII33_08370.
25. Tetradecanoyl-[acp] + Malonyl-[acyl-carrier protein] => 3-Oxohexadecanoyl-[acp]. Tetradecanoyl-[acp] + Malonyl-[acyl-carrier protein] <=> 3-Oxohexadecanoyl-[acp] + CO2 + Acyl-carrier protein (R04968, EC 2.3.1.-). Catalysed by fatty acid synthase, bacteria type: GII33_08370.
26. 3-Oxohexadecanoyl-[acp] => (3R)-3-Hydroxypalmitoyl-[acyl-carrier protein]. (3R)-3-Hydroxypalmitoyl-[acyl-carrier protein] + NADP+ <=> 3-Oxohexadecanoyl-[acp] + NADPH + H+ (R04543, EC 1.1.1.100, 2.3.1.-). Catalysed by 3-oxoacyl-[acyl-carrier protein] reductase: fabG, GII33_06220, GII33_17720, GII33_19370, GII33_20325; fatty acid synthase, bacteria type: GII33_08370.
27. (3R)-3-Hydroxypalmitoyl-[acyl-carrier protein] => trans-Hexadec-2-enoyl-[acp]. (3R)-3-Hydroxypalmitoyl-[acyl-carrier protein] <=> trans-Hexadec-2-enoyl-[acp] + H2O (R04544, EC 2.3.1.-). Catalysed by fatty acid synthase, bacteria type: GII33_08370.
28. trans-Hexadec-2-enoyl-[acp] => Hexadecanoyl-[acp]. Hexadecanoyl-[acp] + NAD+ <=> trans-Hexadec-2-enoyl-[acp] + NADH + H+ (R04969, EC 2.3.1.-). Catalysed by fatty acid synthase, bacteria type: GII33_08370.

[beta-Oxidation (module M00087, complete in this genome)]
1. Palmitoyl-CoA => trans-Hexadec-2-enoyl-CoA. Palmitoyl-CoA + FAD <=> trans-Hexadec-2-enoyl-CoA + FADH2 (R01279, EC 1.3.3.6, 1.3.8.7, 1.3.8.8). Catalysed by acyl-CoA oxidase: GII33_18725; acyl-CoA dehydrogenase: GII33_00415, GII33_01325, GII33_04560, GII33_14330, GII33_16430, GII33_17690, GII33_19375, GII33_21605, GII33_21815; long-chain-acyl-CoA dehydrogenase: GII33_16290, GII33_20025.
2. trans-Hexadec-2-enoyl-CoA <=> (S)-3-Hydroxyhexadecanoyl-CoA. (S)-3-Hydroxyhexadecanoyl-CoA <=> trans-Hexadec-2-enoyl-CoA + H2O (R04738, EC 4.2.1.17). Catalysed by enoyl-CoA hydratase: GII33_15315, GII33_19805, GII33_21805; 3-hydroxyacyl-CoA dehydrogenase / enoyl-CoA hydratase / 3-hydroxybutyryl-CoA epimerase: GII33_01445.
3. (S)-3-Hydroxyhexadecanoyl-CoA <=> 3-Oxopalmitoyl-CoA. (S)-3-Hydroxyhexadecanoyl-CoA + NAD+ <=> 3-Oxopalmitoyl-CoA + NADH + H+ (R04737, EC 1.1.1.35). Catalysed by 3-hydroxyacyl-CoA dehydrogenase / enoyl-CoA hydratase / 3-hydroxybutyryl-CoA epimerase: GII33_01445.
4. 3-Oxopalmitoyl-CoA <=> Tetradecanoyl-CoA + Acetyl-CoA. Tetradecanoyl-CoA + Acetyl-CoA <=> CoA + 3-Oxopalmitoyl-CoA (R03991, EC 2.3.1.16). Catalysed by acetyl-CoA acyltransferase: GII33_03800, GII33_03885, GII33_15145, GII33_04090, GII33_04105, GII33_16450, GII33_19365.
5. Tetradecanoyl-CoA => trans-Tetradec-2-enoyl-CoA. Tetradecanoyl-CoA + FAD <=> trans-Tetradec-2-enoyl-CoA + FADH2 (R03990, EC 1.3.3.6, 1.3.8.7, 1.3.8.8). Catalysed by acyl-CoA oxidase: GII33_18725; acyl-CoA dehydrogenase: GII33_00415, GII33_01325, GII33_04560, GII33_14330, GII33_16430, GII33_17690, GII33_19375, GII33_21605, GII33_21815; long-chain-acyl-CoA dehydrogenase: GII33_16290, GII33_20025.
6. trans-Tetradec-2-enoyl-CoA <=> (S)-3-Hydroxytetradecanoyl-CoA. (S)-3-Hydroxytetradecanoyl-CoA <=> trans-Tetradec-2-enoyl-CoA + H2O (R04740, EC 4.2.1.17). Catalysed by enoyl-CoA hydratase: GII33_15315, GII33_19805, GII33_21805; 3-hydroxyacyl-CoA dehydrogenase / enoyl-CoA hydratase / 3-hydroxybutyryl-CoA epimerase: GII33_01445.
7. (S)-3-Hydroxytetradecanoyl-CoA <=> 3-Oxotetradecanoyl-CoA. (S)-3-Hydroxytetradecanoyl-CoA + NAD+ <=> 3-Oxotetradecanoyl-CoA + NADH (R04739, EC 1.1.1.35). Catalysed by 3-hydroxyacyl-CoA dehydrogenase / enoyl-CoA hydratase / 3-hydroxybutyryl-CoA epimerase: GII33_01445.
8. 3-Oxotetradecanoyl-CoA <=> Lauroyl-CoA + Acetyl-CoA. Lauroyl-CoA + Acetyl-CoA <=> CoA + 3-Oxotetradecanoyl-CoA (R03858, EC 2.3.1.16). Catalysed by acetyl-CoA acyltransferase: GII33_03800, GII33_03885, GII33_15145, GII33_04090, GII33_04105, GII33_16450, GII33_19365.
9. Lauroyl-CoA => 2-trans-Dodecenoyl-CoA. Lauroyl-CoA + FAD <=> 2-trans-Dodecenoyl-CoA + FADH2 (R03857, EC 1.3.3.6, 1.3.8.7, 1.3.8.8). Catalysed by acyl-CoA oxidase: GII33_18725; acyl-CoA dehydrogenase: GII33_00415, GII33_01325, GII33_04560, GII33_14330, GII33_16430, GII33_17690, GII33_19375, GII33_21605, GII33_21815; long-chain-acyl-CoA dehydrogenase: GII33_16290, GII33_20025.
10. 2-trans-Dodecenoyl-CoA <=> (S)-3-Hydroxydodecanoyl-CoA. (S)-3-Hydroxydodecanoyl-CoA <=> 2-trans-Dodecenoyl-CoA + H2O (R04170, EC 4.2.1.17). Catalysed by enoyl-CoA hydratase: GII33_15315, GII33_19805, GII33_21805; 3-hydroxyacyl-CoA dehydrogenase / enoyl-CoA hydratase / 3-hydroxybutyryl-CoA epimerase: GII33_01445.
11. (S)-3-Hydroxydodecanoyl-CoA <=> 3-Oxododecanoyl-CoA. (S)-3-Hydroxydodecanoyl-CoA + NAD+ <=> 3-Oxododecanoyl-CoA + NADH + H+ (R04741, EC 1.1.1.35). Catalysed by 3-hydroxyacyl-CoA dehydrogenase / enoyl-CoA hydratase / 3-hydroxybutyryl-CoA epimerase: GII33_01445.
12. 3-Oxododecanoyl-CoA <=> Decanoyl-CoA + Acetyl-CoA. Decanoyl-CoA + Acetyl-CoA <=> CoA + 3-Oxododecanoyl-CoA (R04742, EC 2.3.1.16). Catalysed by acetyl-CoA acyltransferase: GII33_03800, GII33_03885, GII33_15145, GII33_04090, GII33_04105, GII33_16450, GII33_19365.
13. Decanoyl-CoA => trans-Dec-2-enoyl-CoA. Decanoyl-CoA + FAD <=> trans-Dec-2-enoyl-CoA + FADH2 (R04754, EC 1.3.3.6, 1.3.8.7, 1.3.8.8). Catalysed by acyl-CoA oxidase: GII33_18725; acyl-CoA dehydrogenase: GII33_00415, GII33_01325, GII33_04560, GII33_14330, GII33_16430, GII33_17690, GII33_19375, GII33_21605, GII33_21815; long-chain-acyl-CoA dehydrogenase: GII33_16290, GII33_20025.
14. trans-Dec-2-enoyl-CoA <=> (S)-Hydroxydecanoyl-CoA. (S)-Hydroxydecanoyl-CoA <=> trans-Dec-2-enoyl-CoA + H2O (R04744, EC 4.2.1.17). Catalysed by enoyl-CoA hydratase: GII33_15315, GII33_19805, GII33_21805; 3-hydroxyacyl-CoA dehydrogenase / enoyl-CoA hydratase / 3-hydroxybutyryl-CoA epimerase: GII33_01445.
15. (S)-Hydroxydecanoyl-CoA <=> 3-Oxodecanoyl-CoA. Reaction R04743. No gene is listed for this step.
16. 3-Oxodecanoyl-CoA <=> Octanoyl-CoA + Acetyl-CoA. Octanoyl-CoA + Acetyl-CoA <=> CoA + 3-Oxodecanoyl-CoA (R03778, EC 2.3.1.16). Catalysed by acetyl-CoA acyltransferase: GII33_03800, GII33_03885, GII33_15145, GII33_04090, GII33_04105, GII33_16450, GII33_19365.
17. Octanoyl-CoA => trans-Oct-2-enoyl-CoA. Octanoyl-CoA + FAD <=> trans-Oct-2-enoyl-CoA + FADH2 (R03777, EC 1.3.3.6, 1.3.8.7, 1.3.8.8). Catalysed by acyl-CoA oxidase: GII33_18725; acyl-CoA dehydrogenase: GII33_00415, GII33_01325, GII33_04560, GII33_14330, GII33_16430, GII33_17690, GII33_19375, GII33_21605, GII33_21815; long-chain-acyl-CoA dehydrogenase: GII33_16290, GII33_20025.
18. trans-Oct-2-enoyl-CoA <=> (S)-3-Hydroxyoctanoyl-CoA. (S)-3-Hydroxyoctanoyl-CoA <=> trans-Oct-2-enoyl-CoA + H2O (R04746, EC 4.2.1.17). Catalysed by enoyl-CoA hydratase: GII33_15315, GII33_19805, GII33_21805; 3-hydroxyacyl-CoA dehydrogenase / enoyl-CoA hydratase / 3-hydroxybutyryl-CoA epimerase: GII33_01445.
19. (S)-3-Hydroxyoctanoyl-CoA <=> 3-Oxooctanoyl-CoA. (S)-3-Hydroxyoctanoyl-CoA + NAD+ <=> 3-Oxooctanoyl-CoA + NADH + H+ (R04745, EC 1.1.1.35). Catalysed by 3-hydroxyacyl-CoA dehydrogenase / enoyl-CoA hydratase / 3-hydroxybutyryl-CoA epimerase: GII33_01445.
20. 3-Oxooctanoyl-CoA <=> Hexanoyl-CoA + Acetyl-CoA. Hexanoyl-CoA + Acetyl-CoA <=> CoA + 3-Oxooctanoyl-CoA (R04747, EC 2.3.1.16). Catalysed by acetyl-CoA acyltransferase: GII33_03800, GII33_03885, GII33_15145, GII33_04090, GII33_04105, GII33_16450, GII33_19365.
21. Hexanoyl-CoA => trans-Hex-2-enoyl-CoA. Hexanoyl-CoA + FAD <=> trans-Hex-2-enoyl-CoA + FADH2 (R04751, EC 1.3.3.6, 1.3.8.7, 1.3.8.8). Catalysed by acyl-CoA oxidase: GII33_18725; acyl-CoA dehydrogenase: GII33_00415, GII33_01325, GII33_04560, GII33_14330, GII33_16430, GII33_17690, GII33_19375, GII33_21605, GII33_21815; long-chain-acyl-CoA dehydrogenase: GII33_16290, GII33_20025.
22. trans-Hex-2-enoyl-CoA <=> (S)-Hydroxyhexanoyl-CoA. (S)-Hydroxyhexanoyl-CoA <=> trans-Hex-2-enoyl-CoA + H2O (R04749, EC 4.2.1.17). Catalysed by enoyl-CoA hydratase: GII33_15315, GII33_19805, GII33_21805; 3-hydroxyacyl-CoA dehydrogenase / enoyl-CoA hydratase / 3-hydroxybutyryl-CoA epimerase: GII33_01445.
23. (S)-Hydroxyhexanoyl-CoA <=> 3-Oxohexanoyl-CoA. (S)-Hydroxyhexanoyl-CoA + NAD+ <=> 3-Oxohexanoyl-CoA + NADH + H+ (R04748, EC 1.1.1.35). Catalysed by 3-hydroxyacyl-CoA dehydrogenase / enoyl-CoA hydratase / 3-hydroxybutyryl-CoA epimerase: GII33_01445.
24. 3-Oxohexanoyl-CoA <=> Butanoyl-CoA + Acetyl-CoA. Acetyl-CoA + Butanoyl-CoA <=> CoA + 3-Oxohexanoyl-CoA (R01177, EC 2.3.1.16, 2.3.1.9). Catalysed by acetyl-CoA C-acetyltransferase: GII33_01440, GII33_02385, GII33_02810, GII33_02910, GII33_03800, GII33_03885, GII33_03905, GII33_04470, GII33_06460, GII33_08150, GII33_15075, GII33_15085, GII33_15145, GII33_19880, GII33_20320; acetyl-CoA acyltransferase: GII33_03800, GII33_03885, GII33_15145, GII33_04090, GII33_04105, GII33_16450, GII33_19365.
25. Butanoyl-CoA <=> Crotonoyl-CoA. Butanoyl-CoA + FAD <=> FADH2 + Crotonoyl-CoA (R01175, EC 1.3.3.6, 1.3.8.7). Catalysed by acyl-CoA oxidase: GII33_18725; acyl-CoA dehydrogenase: GII33_00415, GII33_01325, GII33_04560, GII33_14330, GII33_16430, GII33_17690, GII33_19375, GII33_21605, GII33_21815.
26. Crotonoyl-CoA <=> (S)-3-Hydroxybutanoyl-CoA. (S)-3-Hydroxybutanoyl-CoA <=> Crotonoyl-CoA + H2O (R03026, EC 4.2.1.17). Catalysed by enoyl-CoA hydratase: GII33_15315, GII33_19805, GII33_21805; 3-hydroxyacyl-CoA dehydrogenase / enoyl-CoA hydratase / 3-hydroxybutyryl-CoA epimerase: GII33_01445.
27. (S)-3-Hydroxybutanoyl-CoA <=> Acetoacetyl-CoA. (S)-3-Hydroxybutanoyl-CoA + NAD+ <=> Acetoacetyl-CoA + NADH + H+ (R01975, EC 1.1.1.35). Catalysed by 3-hydroxyacyl-CoA dehydrogenase / enoyl-CoA hydratase / 3-hydroxybutyryl-CoA epimerase: GII33_01445.
28. Acetoacetyl-CoA <=> Acetyl-CoA. 2 Acetyl-CoA <=> CoA + Acetoacetyl-CoA (R00238, EC 2.3.1.16, 2.3.1.9). Catalysed by acetyl-CoA C-acetyltransferase: GII33_01440, GII33_02385, GII33_02810, GII33_02910, GII33_03800, GII33_03885, GII33_03905, GII33_04470, GII33_06460, GII33_08150, GII33_15075, GII33_15085, GII33_15145, GII33_19880, GII33_20320; acetyl-CoA acyltransferase: GII33_03800, GII33_03885, GII33_15145, GII33_04090, GII33_04105, GII33_16450, GII33_19365.

[Fatty acid biosynthesis, initiation (module M00082, complete in this genome)]
1. Acetyl-CoA => Malonyl-CoA. ATP + Acetyl-CoA + HCO3- <=> ADP + Orthophosphate + Malonyl-CoA (R00742, EC 6.4.1.2). Catalysed by acetyl-CoA carboxylase biotin carboxyl carrier protein: GII33_16670; acetyl-CoA/propionyl-CoA/long-chain acyl-CoA carboxylase, biotin carboxylase, biotin carboxyl carrier protein: GII33_07575; acetyl-CoA/propionyl-CoA carboxylase carboxyl transferase subunit: GII33_14050.
2. Malonyl-CoA => Malonyl-[acyl-carrier protein]. Malonyl-CoA + Acyl-carrier protein <=> CoA + Malonyl-[acyl-carrier protein] (R01626, EC 2.3.1.39, 2.3.1.-). Catalysed by [acyl-carrier-protein] S-malonyltransferase: GII33_14035; fatty acid synthase, bacteria type: GII33_08370.
3. From the substrate of step 1: Acetyl-CoA => Acetyl-[acyl-carrier protein]. Acetyl-CoA + Acyl-carrier protein <=> CoA + Acetyl-[acyl-carrier protein] (R01624, EC 2.3.1.-). Catalysed by fatty acid synthase, bacteria type: GII33_08370.
4. Acetyl-[acyl-carrier protein] + Malonyl-[acyl-carrier protein] => Acetoacetyl-[acp]. Reaction R04355 (GII33_08370), as in step 1 of module M00083.
- Alternative to steps 3-4: Acetyl-CoA + Malonyl-[acyl-carrier protein] => Acetoacetyl-[acp]. Acetyl-CoA + Malonyl-[acyl-carrier protein] <=> Acetoacetyl-[acp] + CoA + CO2 (R10707, EC 2.3.1.180). Catalysed by 3-oxoacyl-[acyl-carrier-protein] synthase III: GII33_12710.

[Further reactions]
- (6Z,9Z,12Z,15Z,18Z,21Z)-Tetracosahexaenoyl-CoA => (2E,6Z,9Z,12Z,15Z,18Z,21Z)-Tetracosaheptaenoyl-CoA. (6Z,9Z,12Z,15Z,18Z,21Z)-Tetracosahexaenoyl-CoA + Oxygen <=> (2E,6Z,9Z,12Z,15Z,18Z,21Z)-Tetracosaheptaenoyl-CoA + Hydrogen peroxide (R07934, EC 1.3.3.6). Catalysed by acyl-CoA oxidase: GII33_18725.
- (6Z,9Z,12Z,15Z,18Z)-Tetracosapentaenoyl-CoA => (2E,6Z,9Z,12Z,15Z,18Z)-Tetracosahexaenoyl-CoA. (6Z,9Z,12Z,15Z,18Z)-Tetracosapentaenoyl-CoA + Oxygen <=> (2E,6Z,9Z,12Z,15Z,18Z)-Tetracosahexaenoyl-CoA + Hydrogen peroxide (R07950, EC 1.3.3.6). Catalysed by acyl-CoA oxidase: GII33_18725.
- Hexadecanoic acid => Palmitoyl-CoA. ATP + Hexadecanoic acid + CoA <=> AMP + Palmitoyl-CoA + Diphosphate (R01280, EC 6.2.1.3). Catalysed by long-chain-fatty-acid---CoA ligase: GII33_08350, GII33_09715, GII33_09730, GII33_13530, GII33_15110, GII33_23145.
- Hexadecanoyl-[acp] => 3-Oxostearoyl-[acp]. Hexadecanoyl-[acp] + Malonyl-[acyl-carrier protein] <=> 3-Oxostearoyl-[acp] + Acyl-carrier protein + CO2 (R07762, EC 2.3.1.-). Catalysed by fatty acid synthase, bacteria type: GII33_08370.
- 3-Oxostearoyl-[acp] => (3R)-3-Hydroxyoctadecanoyl-[acyl-carrier protein]. 3-Oxostearoyl-[acp] + NADPH + H+ <=> (3R)-3-Hydroxyoctadecanoyl-[acyl-carrier protein] + NADP+ (R07763, EC 1.1.1.100, 2.3.1.-). Catalysed by 3-oxoacyl-[acyl-carrier protein] reductase: fabG, GII33_06220, GII33_17720, GII33_19370, GII33_20325; fatty acid synthase, bacteria type: GII33_08370.
- (3R)-3-Hydroxyoctadecanoyl-[acyl-carrier protein] => (2E)-Octadecenoyl-[acp]. (3R)-3-Hydroxyoctadecanoyl-[acyl-carrier protein] <=> (2E)-Octadecenoyl-[acp] + H2O (R07764, EC 2.3.1.-). Catalysed by fatty acid synthase, bacteria type: GII33_08370.
- (2E)-Octadecenoyl-[acp] => Octadecanoyl-[acyl-carrier protein]. (2E)-Octadecenoyl-[acp] + NADH + H+ <=> Octadecanoyl-[acyl-carrier protein] + NAD+ (R07765, EC 2.3.1.-). Catalysed by fatty acid synthase, bacteria type: GII33_08370.
- Links Octadecanoyl-[acyl-carrier protein] and Oleoyl-[acyl-carrier protein]. Octadecanoyl-[acyl-carrier protein] + 2 Reduced ferredoxin + Oxygen + 2 H+ <=> Oleoyl-[acyl-carrier protein] + 2 Oxidized ferredoxin + 2 H2O (R03370, EC 1.14.19.2). Catalysed by acyl-[acyl-carrier protein] desaturase: GII33_04885, GII33_06600, GII33_09470.
- Hexadecanoyl-[acp] => Palmitoyl-CoA. Hexadecanoyl-[acp] + CoA <=> Palmitoyl-CoA + Acyl-carrier protein (R10700, EC 2.3.1.-). Catalysed by fatty acid synthase, bacteria type: GII33_08370.
- Links Stearoyl-CoA and Oleoyl-CoA. Stearoyl-CoA + NADPH + H+ + Oxygen <=> Oleoyl-CoA + NADP+ + 2 H2O (R12048, EC 1.14.19.-). Catalysed by NADPH-dependent stearoyl-CoA 9-desaturase: GII33_06360, GII33_16790, GII33_16795; stearoyl-CoA 9-desaturase NADPH oxidoreductase: GII33_06365, GII33_16800.

[Modules complete in this genome]
- beta-Oxidation, acyl-CoA synthesis (M00086)
- Fatty acid biosynthesis, initiation (M00082)
- Fatty acid biosynthesis, elongation (M00083)
- beta-Oxidation (M00087)
